Lactobacillus jensenii DSM 20557 (Tjmoutinho/Lactobacillus): Purine metabolism
Organism: Lactobacillus jensenii DSM 20557
38 reactions and 25 genes.
The model file names no subsystems; reactions are grouped by the subsystem or pathway that their identifiers have in BiGG, VMH, KEGG or MetaCyc, so a group may be only a fragment of its pathway.

- H2O + ATP => ADP + Phosphate + H+ in the cytosol. ATP phosphohydrolase (protein-secreting) (EC 3.6.1.15, 3.6.1.3, 3.6.1.5), encoded by 1423762_._3_._peg_._768 or 1423762_._3_._peg_._950.
- H2O + Guanosine 3',5'-bis(diphosphate) => PPi + GDP in the cytosol. guanosine-3',5'-bis(diphosphate) 3'-diphosphohydrolase (EC 3.1.7.2), encoded by 1423762_._3_._peg_._1217.
- ATP + AMP + H+ <=> 2 ADP in the cytosol. ATP:AMP phosphotransferase (EC 2.7.4.3), encoded by 1423762_._3_._peg_._437.
- GTP + trdrd => H2O + dGTP + trdox in the cytosol. 2'-Deoxyguanosine 5'-triphosphate:oxydized-thioredoxin 2'-oxidoreductase (EC 1.17.4.2), encoded by 1423762_._3_._peg_._1315.
- ATP + dGDP <=> ADP + dGTP in the cytosol. ATP:dGDP phosphotransferase (EC 2.7.4.6), encoded by 1423762_._3_._peg_._947.
- 5-Hydroxy-2-oxo-4-ureido-2,5-dihydro-1H-imidazole-5-carboxylate => CO2 + (R)-Allantoin in the cytosol. rxn04457, no gene assigned.
- ATP + Deoxyguanosine <=> ADP + H+ + dGMP in the cytosol. ATP:deoxyguanosine 5'-phosphotransferase (EC 2.7.1.113), encoded by ((1423762_._3_._peg_._1101 or 1423762_._3_._peg_._1102) and (1423762_._3_._peg_._1101 or 1423762_._3_._peg_._1102)) or (1423762_._3_._peg_._1101 or 1423762_._3_._peg_._1102).
- ATP + H+ + dGMP <=> ADP + dGDP in the cytosol. ATP:(d)GMP phosphotransferase (EC 2.7.4.12, 2.7.4.8), encoded by 1423762_._3_._peg_._57 or 1423762_._3_._peg_._57.
- H2O + Adenosine <=> D-Ribose + Adenine in the cytosol. Adenosine ribohydrolase (EC 3.2.2.1, 3.2.2.7, 3.2.2.8), encoded by 1423762_._3_._peg_._287 or 1423762_._3_._peg_._628.
- H2O + Xanthosine <=> D-Ribose + XAN in the cytosol. Xanthosine ribohydrolase (EC 3.2.2.1, 3.2.2.8), encoded by 1423762_._3_._peg_._287 or 1423762_._3_._peg_._628.
- H2O + Inosine <=> D-Ribose + HYXN in the cytosol. Inosine ribohydrolase (EC 3.2.2.1, 3.2.2.2, 3.2.2.8), encoded by 1423762_._3_._peg_._287 or 1423762_._3_._peg_._628.
- H2O + Guanosine <=> D-Ribose + Guanine in the cytosol. Guanosine ribohydrolase (EC 3.2.2.1, 3.2.2.8), encoded by 1423762_._3_._peg_._287 or 1423762_._3_._peg_._628.
- PRPP + Guanine => PPi + H+ + GMP in the cytosol. GMP:diphosphate 5-phospho-alpha-D-ribosyltransferase (EC 2.4.2.22, 2.4.2.7, 2.4.2.8), encoded by 1423762_._3_._peg_._1419.
- NADPH + 2 H+ + GMP => NADP + NH3 + IMP in the cytosol. inosine-5'-phosphate:NADP+ oxidoreductase (aminating) (EC 1.6.6.8, 1.7.1.7), encoded by 1423762_._3_._peg_._475.
- GTP + L-Aspartate + IMP => Phosphate + GDP + 2 H+ + Adenylosuccinate in the cytosol. IMP:L-aspartate ligase (GDP-forming) (EC 6.3.4.4), encoded by 1423762_._3_._peg_._476.
- Adenylosuccinate <=> AMP + Fumarate in the cytosol. N6-(1,2-dicarboxyethyl)AMP AMP-lyase (fumarate-forming) (EC 4.3.2.2), encoded by 1423762_._3_._peg_._477 or 1423762_._3_._peg_._477.
- SAICAR <=> H+ + Fumarate + AICAR in the cytosol. 1-(5'-Phosphoribosyl)-5-amino-4-(N-succinocarboxamide)-imidazole AMP-lyase (EC 4.3.2.2), encoded by 1423762_._3_._peg_._477 or 1423762_._3_._peg_._477.
- H2O + NAD + IMP <=> NADH + H+ + XMP in the cytosol. IMP:NAD+ oxidoreductase (EC 1.1.1.205), encoded by 1423762_._3_._peg_._1453.
- H2O + ATP + L-Glutamine + XMP => PPi + AMP + L-Glutamate + 3 H+ + GMP in the cytosol. Xanthosine-5'-phosphate:L-glutamine amido-ligase (AMP-forming) (EC 6.3.5.2), no gene assigned.
- ATP + H+ + GMP <=> ADP + GDP in the cytosol. ATP:GMP phosphotransferase (EC 2.7.4.8), encoded by 1423762_._3_._peg_._57 or 1423762_._3_._peg_._57.
- H2O + H+ + Guanine => NH3 + XAN in the cytosol. Guanine aminohydrolase (EC 3.5.4.3), encoded by 1423762_._3_._peg_._1452.
- PRPP + XAN => PPi + H+ + XMP in the cytosol. XMP:pyrophosphate phosphoribosyltransferase (EC 2.4.2.22, 2.4.2.8), encoded by 1423762_._3_._peg_._1419 or 1423762_._3_._peg_._295.
- PRPP + HYXN => PPi + H+ + IMP in the cytosol. IMP:diphosphate phospho-D-ribosyltransferase (EC 2.4.2.8), encoded by 1423762_._3_._peg_._1419.
- PRPP + Adenine => PPi + AMP + H+ in the cytosol. AMP:diphosphate phospho-D-ribosyltransferase (EC 2.4.2.7, 2.4.2.8), encoded by 1423762_._3_._peg_._124.
- ATP + GDP <=> ADP + GTP in the cytosol. ATP:GDP phosphotransferase (EC 2.7.4.6), encoded by 1423762_._3_._peg_._947.
- ATP + IDP <=> ADP + ITP in the cytosol. ATP:IDP phosphotransferase (EC 2.7.4.6), encoded by 1423762_._3_._peg_._947.
- H2O + ADPribose => AMP + 2 H+ + ribose-5-phosphate in the cytosol. ADPribose ribophosphohydrolase (EC 3.6.1.-, 3.6.1.13, 3.6.1.21), encoded by 1423762_._3_._peg_._585.
- ATP + Deoxyadenosine <=> ADP + H+ + dAMP in the cytosol. ATP:deoxyadenosine 5'-phosphotransferase (EC 2.7.1.76), encoded by (1423762_._3_._peg_._1101 or 1423762_._3_._peg_._1102) and (1423762_._3_._peg_._1101 or 1423762_._3_._peg_._1102).
- ATP + H+ + dAMP <=> ADP + dADP in the cytosol. ATP:dAMP phosphotransferase (EC 2.7.4.11, 2.7.4.3), encoded by 1423762_._3_._peg_._437.
- ATP + dADP <=> ADP + dATP in the cytosol. ATP:dADP phosphotransferase (EC 2.7.4.6), encoded by 1423762_._3_._peg_._947.
- ATP + GTP <=> AMP + 2 H+ + Guanosine 5'-triphosphate,3'-diphosphate in the cytosol. ATP:GTP 3'-diphosphotransferase (EC 2.7.6.5), encoded by 1423762_._3_._peg_._1217 or (1423762_._3_._peg_._1369 or 1423762_._3_._peg_._767).
- ATP => PPi + H+ + cAMP in the cytosol. ATP diphosphate-lyase (cyclizing; 3',5'-cyclic-AMP-forming) (EC 4.6.1.1), encoded by 1423762_._3_._peg_._1370 or 1423762_._3_._peg_._1370.
- H2O + 2',3'-Cyclic AMP => H+ + 3'-AMP in the cytosol. 2',3'-Cyclic AMP 3'-nucleotidohydrolase (EC 3.1.4.16), encoded by 1423762_._3_._peg_._638.
- H2O + 2',3'-Cyclic GMP => H+ + Gp in the cytosol. 2',3'-Cyclic GMP 3'-nucleotidohydrolase (EC 3.1.4.16), encoded by 1423762_._3_._peg_._638.
- ATP + CO2 + NH3 <=> ADP + 2 H+ + Carbamoylphosphate in the cytosol. ATP:carbamate phosphotransferase (EC 2.7.2.2), encoded by 1423762_._3_._peg_._156.
- H2O + H+ + Deoxyadenosine => NH3 + Deoxyinosine in the cytosol. Deoxyadenosine aminohydrolase (EC 3.5.4.4), encoded by 1423762_._3_._peg_._1452.
- H2O + H+ + Adenosine => NH3 + Inosine in the cytosol. Adenosine aminohydrolase (EC 3.5.4.4), encoded by 1423762_._3_._peg_._1452.
- ATP + trdrd => H2O + dATP + trdox in the cytosol. 2'-Deoxyadenosine 5'-triphosphate:oxydized-thioredoxin 2'-oxidoreductase (EC 1.17.4.2), encoded by 1423762_._3_._peg_._1315.